# N-Acetylneuraminate, N-Acetylmannosamine, and N-Acetylglucosamine Degradation (SMP0469591)

Organism: Buchnera aphidicola str. Bp (Baizongia pistaciae)
Category: Metabolite Pathway / Metabolic
Propagated by homology from SMP0002044

## Description
The degradation of N-acetylneuraminate begins with its incorporation into the cytosol through a hydrogen symporter. Once inside the cytosol it is degraded by a N-acetylneuraminate lyase resulting in a release of a pyruvic acid and N-acetymannosamine. The latter compound is phosphorylated by an ATP driven N-Acetylmannosamine kinase resulting in the release of an ADP, a hydrogen ion and a N-Acetyl-D-mannosamine 6-phosphate. This phosphorylated compound is then metabolized by a putative N-acetylmannosamine-6-phosphate 2-epimerase resulting in the release of a N-Acetyl-D-glucosamine 6-phosphate. This compound is then deacetylated through a N-acetylglucosamine-6-phosphate deacetylase resulting in the release of an Acetic acid and a glucosamine 6-phosphate This compound can then be deaminated through a glucosamine-6-phosphate deaminase resulting in the release of an ammonium and a beta-D-fructofuranose 6-phosphate which can then be incorporated into the glycolysis pathway.